Fatty acid synthesis in Clostridium bolteae 90B8
Subsystem of AGORA2 Clostridium bolteae 90B8, a genome-scale metabolic model of Clostridium bolteae 90B8, version 2.01. It holds 103 reactions and 19 genes.

1. 10-methyl-undecanoyl-ACPmalonyl-[acyl-carrier-protein] C-acyltransferase (decarboxylating), EC 2.3.1.41
   10-methyl-undecanoyl-ACP + H+ + Malonyl-[acyl-carrier protein] -> 12-methyl-3-oxo-tridecanoyl-ACP + acyl carrier protein + CO2  (cytosol)
   Genes: HMPREF1097_RS05845 and HMPREF1097_RS05820

2. 12-methyl-3-oxo-tridecanoyl-ACPNADP+ oxidoreductase, EC 1.1.1.100
   12-methyl-3-oxo-tridecanoyl-ACP + H+ + NADPH <-> 12-methyl-3-hydroxy-tridecanoyl-ACP + NADP+  (cytosol)
   Genes: HMPREF1097_RS07650 or HMPREF1097_RS13765 or HMPREF1097_RS14995 or HMPREF1097_RS20165 or HMPREF1097_RS01080 or HMPREF1097_RS05825 or HMPREF1097_RS26885 or HMPREF1097_RS17235 or HMPREF1097_RS12460 or HMPREF1097_RS20995 or HMPREF1097_RS13595 or HMPREF1097_RS17250 or HMPREF1097_RS05265

3. 12-methyl-tridecanoyl-ACPmalonyl-[acyl-carrier-protein] C-acyltransferase (decarboxylating), EC 2.3.1.41
   12-methyl-tridecanoyl-ACP + H+ + Malonyl-[acyl-carrier protein] -> 14-methyl-3-oxo-pentadecanoyl-ACP + acyl carrier protein + CO2  (cytosol)
   Genes: HMPREF1097_RS05820 and HMPREF1097_RS05845

4. 14-methyl-3-oxo-pentadecanoyl-ACPNADP+ oxidoreductase, EC 1.1.1.100
   14-methyl-3-oxo-pentadecanoyl-ACP + H+ + NADPH <-> 14-methyl-3-hydroxy-pentadecanoyl-ACP + NADP+  (cytosol)
   Genes: HMPREF1097_RS17235 or HMPREF1097_RS12460 or HMPREF1097_RS17250 or HMPREF1097_RS13595 or HMPREF1097_RS20995 or HMPREF1097_RS05265 or HMPREF1097_RS14995 or HMPREF1097_RS07650 or HMPREF1097_RS13765 or HMPREF1097_RS01080 or HMPREF1097_RS20165 or HMPREF1097_RS26885 or HMPREF1097_RS05825

5. 2-methylpropionyl-ACPmalonyl-[acyl-carrier-protein] C-acyltransferase (decarboxylating), EC 2.3.1.41
   2-methylpropionyl-ACP,isobutyryl-ACP + H+ + Malonyl-[acyl-carrier protein] -> 4-methyl-3-oxo-pentanoyl-ACP + acyl carrier protein + CO2  (cytosol)
   Genes: HMPREF1097_RS05820 and HMPREF1097_RS05845

6. 4-methyl-3-oxo-pentanoyl-ACPNADP+ oxidoreductase, EC 1.1.1.100
   4-methyl-3-oxo-pentanoyl-ACP + H+ + NADPH <-> 4-methyl-3-hydroxy-pentanoyl-ACP + NADP+  (cytosol)
   Genes: HMPREF1097_RS17250 or HMPREF1097_RS13595 or HMPREF1097_RS20995 or HMPREF1097_RS05265 or HMPREF1097_RS17235 or HMPREF1097_RS12460 or HMPREF1097_RS26885 or HMPREF1097_RS05825 or HMPREF1097_RS14995 or HMPREF1097_RS07650 or HMPREF1097_RS13765 or HMPREF1097_RS01080 or HMPREF1097_RS20165

7. 3-methylbutanoyl-ACPmalonyl-[acyl-carrier-protein] C-acyltransferase (decarboxylating), EC 2.3.1.41
   3-methylbutanoyl-ACP,isovaleryl-ACP + H+ + Malonyl-[acyl-carrier protein] -> 5-methyl-3-oxo-hexanoyl-ACP + acyl carrier protein + CO2  (cytosol)
   Genes: HMPREF1097_RS05820 and HMPREF1097_RS05845

8. 5-methyl-3-oxo-hexanoyl-ACPNADP+ oxidoreductase, EC 1.1.1.100
   5-methyl-3-oxo-hexanoyl-ACP + H+ + NADPH <-> 5-methyl-3-hydroxy-hexanoyl-ACP + NADP+  (cytosol)
   Genes: HMPREF1097_RS26885 or HMPREF1097_RS05825 or HMPREF1097_RS01080 or HMPREF1097_RS20165 or HMPREF1097_RS14995 or HMPREF1097_RS13765 or HMPREF1097_RS07650 or HMPREF1097_RS05265 or HMPREF1097_RS17250 or HMPREF1097_RS13595 or HMPREF1097_RS20995 or HMPREF1097_RS12460 or HMPREF1097_RS17235

9. 5-methyl-3-hydroxy-hexanoyl-ACP hydro-lyase, EC 4.2.1.59
   5-methyl-3-hydroxy-hexanoyl-ACP -> 5-methyl-trans-hex-2-enoyl-ACP + H2O  (cytosol)

10. 5mthex2eACP[c][e]:nad[c]P+ oxidoreductase (A-specific), EC 1.3.1.10
   5-methyl-trans-hex-2-enoyl-ACP + H+ + NADPH -> 5-methyl-hexanoyl-ACP + NADP+  (cytosol)

11. 5-methyl-hexanoyl-ACPmalonyl-[acyl-carrier-protein] C-acyltransferase (decarboxylating), EC 2.3.1.41
   5-methyl-hexanoyl-ACP + H+ + Malonyl-[acyl-carrier protein] -> 7-methyl-3-oxo-octanoyl-ACP + acyl carrier protein + CO2  (cytosol)
   Genes: HMPREF1097_RS05820 and HMPREF1097_RS05845

12. 7-methyl-3-oxo-octanoyl-ACPNADP+ oxidoreductase, EC 1.1.1.100
   7-methyl-3-oxo-octanoyl-ACP + H+ + NADPH <-> 7-methyl-3-hydroxy-octanoyl-ACP + NADP+  (cytosol)
   Genes: HMPREF1097_RS17235 or HMPREF1097_RS12460 or HMPREF1097_RS17250 or HMPREF1097_RS13595 or HMPREF1097_RS20995 or HMPREF1097_RS05265 or HMPREF1097_RS14995 or HMPREF1097_RS13765 or HMPREF1097_RS07650 or HMPREF1097_RS01080 or HMPREF1097_RS20165 or HMPREF1097_RS26885 or HMPREF1097_RS05825

13. 7-methyl-3-hydroxy-octanoyl-ACP hydro-lyase, EC 4.2.1.59
   7-methyl-3-hydroxy-octanoyl-ACP -> 7-methyl-trans-oct-2-enoyl-ACP + H2O  (cytosol)

14. 7-methyl-trans-oct-2-enoyl-ACPNAD+ oxidoreductase (A-specific), EC 1.3.1.9
   7-methyl-trans-oct-2-enoyl-ACP + H+ + NADH -> 7-methyl-octanoyl-ACP + NAD+  (cytosol)

15. 7-methyl-octanoyl-ACPmalonyl-[acyl-carrier-protein] C-acyltransferase (decarboxylating), EC 2.3.1.41
   7-methyl-octanoyl-ACP + H+ + Malonyl-[acyl-carrier protein] -> 9-methyl-3-oxo-decanoyl-ACP + acyl carrier protein + CO2  (cytosol)
   Genes: HMPREF1097_RS05845 and HMPREF1097_RS05820

16. 9-methyl-3-oxo-decanoyl-ACPNADP+ oxidoreductase, EC 1.1.1.100
   9-methyl-3-oxo-decanoyl-ACP + H+ + NADPH <-> 9-methyl-3-hydroxy-decanoyl-ACP + NADP+  (cytosol)
   Genes: HMPREF1097_RS14995 or HMPREF1097_RS13765 or HMPREF1097_RS07650 or HMPREF1097_RS01080 or HMPREF1097_RS20165 or HMPREF1097_RS26885 or HMPREF1097_RS05825 or HMPREF1097_RS17235 or HMPREF1097_RS12460 or HMPREF1097_RS17250 or HMPREF1097_RS20995 or HMPREF1097_RS13595 or HMPREF1097_RS05265

17. 9-methyl-3-hydroxy-decanoyl-ACP hydro-lyase, EC 4.2.1.59
   9-methyl-3-hydroxy-decanoyl-ACP -> 9-methyl-trans-dec-2-enoyl-ACP + H2O  (cytosol)

18. 9-methyl-trans-dec-2-enoyl-ACPNAD+ oxidoreductase (A-specific), EC 1.3.1.9
   9-methyl-trans-dec-2-enoyl-ACP + H+ + NADH -> 9-methyl-decanoyl-ACP + NAD+  (cytosol)

19. 9-methyl-decanoyl-ACPmalonyl-[acyl-carrier-protein] C-acyltransferase (decarboxylating), EC 2.3.1.41
   9-methyl-decanoyl-ACP + H+ + Malonyl-[acyl-carrier protein] -> 11-methyl-3-oxo-dodecanoyl-ACP + acyl carrier protein + CO2  (cytosol)
   Genes: HMPREF1097_RS05820 and HMPREF1097_RS05845

20. 11-methyl-3-oxo-dodecanoyl-ACPNADP+ oxidoreductase, EC 1.1.1.100
   11-methyl-3-oxo-dodecanoyl-ACP + H+ + NADPH <-> 11-methyl-3-hydroxy-dodecanoyl-ACP + NADP+  (cytosol)
   Genes: HMPREF1097_RS14995 or HMPREF1097_RS13765 or HMPREF1097_RS07650 or HMPREF1097_RS01080 or HMPREF1097_RS20165 or HMPREF1097_RS26885 or HMPREF1097_RS05825 or HMPREF1097_RS17235 or HMPREF1097_RS12460 or HMPREF1097_RS17250 or HMPREF1097_RS20995 or HMPREF1097_RS13595 or HMPREF1097_RS05265

21. 11-methyl-3-hydroxy-dodecanoyl-ACP hydro-lyase, EC 4.2.1.59
   11-methyl-3-hydroxy-dodecanoyl-ACP -> 11-methyl-trans-dodec-2-enoyl-ACP + H2O  (cytosol)

22. 11mtddec2eACP[c][e]:nad[c]P+ oxidoreductase (A-specific), EC 1.3.1.10
   11-methyl-trans-dodec-2-enoyl-ACP + H+ + NADPH -> 11-methyl-dodecanoyl-ACP + NADP+  (cytosol)

23. 11-methyl-dodecanoyl-ACPmalonyl-[acyl-carrier-protein] C-acyltransferase (decarboxylating), EC 2.3.1.41
   11-methyl-dodecanoyl-ACP + H+ + Malonyl-[acyl-carrier protein] -> 13-methyl-3-oxo-tetra-decanoyl-ACP + acyl carrier protein + CO2  (cytosol)
   Genes: HMPREF1097_RS05845 and HMPREF1097_RS05820

24. 13-methyl-3-oxo-tetra-decanoyl-ACPNADP+ oxidoreductase, EC 1.1.1.100
   13-methyl-3-oxo-tetra-decanoyl-ACP + H+ + NADPH <-> 13-methyl-3-hydroxy-tetra-decanoyl-ACP + NADP+  (cytosol)
   Genes: HMPREF1097_RS17250 or HMPREF1097_RS13595 or HMPREF1097_RS20995 or HMPREF1097_RS05265 or HMPREF1097_RS17235 or HMPREF1097_RS12460 or HMPREF1097_RS26885 or HMPREF1097_RS05825 or HMPREF1097_RS14995 or HMPREF1097_RS13765 or HMPREF1097_RS07650 or HMPREF1097_RS01080 or HMPREF1097_RS20165

25. 13-methyl-3-hydroxy-tetra-decanoyl-ACP hydro-lyase, EC 4.2.1.59
   13-methyl-3-hydroxy-tetra-decanoyl-ACP -> 13-methyl-trans-tetra-dec-2-enoyl-ACP + H2O  (cytosol)

26. 13-methyl-trans-tetra-dec-2-enoyl-ACPNAD+ oxidoreductase (A-specific), EC 1.3.1.9
   13-methyl-trans-tetra-dec-2-enoyl-ACP + H+ + NADH -> 13-methyl-tetra-decanoyl-ACP + NAD+  (cytosol)

27. 13-methyl-tetra-decanoyl-ACPmalonyl-[acyl-carrier-protein] C-acyltransferase (decarboxylating), EC 2.3.1.41
   13-methyl-tetra-decanoyl-ACP + H+ + Malonyl-[acyl-carrier protein] -> 15-methyl-3-oxo-hexa-decanoyl-ACP + acyl carrier protein + CO2  (cytosol)
   Genes: HMPREF1097_RS05820 and HMPREF1097_RS05845

28. 15-methyl-3-oxo-hexa-decanoyl-ACPNADP+ oxidoreductase, EC 1.1.1.100
   15-methyl-3-oxo-hexa-decanoyl-ACP + H+ + NADPH <-> 15-methyl-3-hydroxy-hexa-decanoyl-ACP + NADP+  (cytosol)
   Genes: HMPREF1097_RS05265 or HMPREF1097_RS13595 or HMPREF1097_RS20995 or HMPREF1097_RS17250 or HMPREF1097_RS12460 or HMPREF1097_RS17235 or HMPREF1097_RS05825 or HMPREF1097_RS26885 or HMPREF1097_RS20165 or HMPREF1097_RS01080 or HMPREF1097_RS13765 or HMPREF1097_RS07650 or HMPREF1097_RS14995

29. 15-methyl-3-hydroxy-hexa-decanoyl-ACP hydro-lyase, EC 4.2.1.59
   15-methyl-3-hydroxy-hexa-decanoyl-ACP -> 15-methyl-trans-hexa-dec-2-enoyl-ACP + H2O  (cytosol)

30. 15-methyl-trans-hexa-dec-2-enoyl-ACPNAD+ oxidoreductase (A-specific), EC 1.3.1.9
   15-methyl-trans-hexa-dec-2-enoyl-ACP + H+ + NADH -> 15-methyl-hexa-decanoyl-ACP + NAD+  (cytosol)

31. 4-methyl-3-oxo-hexanoyl-ACPmalonyl-[acyl-carrier-protein] C-acyltransferase (decarboxylating), EC 2.3.1.41
   2-methylbutanoyl-ACP,2-methylbutyryl-ACP + H+ + Malonyl-[acyl-carrier protein] -> 4-methyl-3-oxo-hexanoyl-ACP + acyl carrier protein + CO2  (cytosol)
   Genes: HMPREF1097_RS05845 and HMPREF1097_RS05820

32. 4-methyl-3-oxo-hexanoyl-ACPNADP+ oxidoreductase, EC 1.1.1.100
   4-methyl-3-oxo-hexanoyl-ACP + H+ + NADPH <-> 4-methyl-3-hydroxy-hexanoyl-ACP + NADP+  (cytosol)
   Genes: HMPREF1097_RS05265 or HMPREF1097_RS13595 or HMPREF1097_RS20995 or HMPREF1097_RS17250 or HMPREF1097_RS12460 or HMPREF1097_RS17235 or HMPREF1097_RS05825 or HMPREF1097_RS26885 or HMPREF1097_RS20165 or HMPREF1097_RS01080 or HMPREF1097_RS07650 or HMPREF1097_RS13765 or HMPREF1097_RS14995

33. 4-methyl-3-hydroxy-hexanoyl-ACP hydro-lyase, EC 4.2.1.59
   4-methyl-3-hydroxy-hexanoyl-ACP -> 4-methyl-trans-hex-2-enoyl-ACP + H2O  (cytosol)

34. 4mthex2eACP[c][e]:nad[c]P+ oxidoreductase (A-specific), EC 1.3.1.10
   4-methyl-trans-hex-2-enoyl-ACP + H+ + NADPH -> 4-methyl-hexanoyl-ACP + NADP+  (cytosol)

35. 4-methyl-hexanoyl-ACPmalonyl-[acyl-carrier-protein] C-acyltransferase (decarboxylating), EC 2.3.1.41
   4-methyl-hexanoyl-ACP + H+ + Malonyl-[acyl-carrier protein] -> 6-methyl-3-oxo-octanoyl-ACP + acyl carrier protein + CO2  (cytosol)
   Genes: HMPREF1097_RS05845 and HMPREF1097_RS05820

36. 6-methyl-3-oxo-octanoyl-ACPNADP+ oxidoreductase, EC 1.1.1.100
   6-methyl-3-oxo-octanoyl-ACP + H+ + NADPH <-> 6-methyl-3-hydroxy-octanoyl-ACP + NADP+  (cytosol)
   Genes: HMPREF1097_RS12460 or HMPREF1097_RS17235 or HMPREF1097_RS05265 or HMPREF1097_RS13595 or HMPREF1097_RS20995 or HMPREF1097_RS17250 or HMPREF1097_RS20165 or HMPREF1097_RS01080 or HMPREF1097_RS13765 or HMPREF1097_RS07650 or HMPREF1097_RS14995 or HMPREF1097_RS05825 or HMPREF1097_RS26885

37. 6-methyl-3-hydroxy-octanoyl-ACP hydro-lyase, EC 4.2.1.59
   6-methyl-3-hydroxy-octanoyl-ACP -> 6-methyl-trans-oct-2-enoyl-ACP + H2O  (cytosol)

38. 6-methyl-trans-oct-2-enoyl-ACPNAD+ oxidoreductase (A-specific), EC 1.3.1.9
   6-methyl-trans-oct-2-enoyl-ACP + H+ + NADH -> 6-methyl-octanoyl-ACP + NAD+  (cytosol)

39. 6-methyl-octanoyl-ACPmalonyl-[acyl-carrier-protein] C-acyltransferase (decarboxylating), EC 2.3.1.41
   6-methyl-octanoyl-ACP + H+ + Malonyl-[acyl-carrier protein] -> 8-methyl-3-oxo-decanoyl-ACP + acyl carrier protein + CO2  (cytosol)
   Genes: HMPREF1097_RS05820 and HMPREF1097_RS05845

40. 8-methyl-3-oxo-decanoyl-ACPNADP+ oxidoreductase, EC 1.1.1.100
   8-methyl-3-oxo-decanoyl-ACP + H+ + NADPH <-> 8-methyl-3-hydroxy-decanoyl-ACP + NADP+  (cytosol)
   Genes: HMPREF1097_RS05265 or HMPREF1097_RS20995 or HMPREF1097_RS13595 or HMPREF1097_RS17250 or HMPREF1097_RS12460 or HMPREF1097_RS17235 or HMPREF1097_RS05825 or HMPREF1097_RS26885 or HMPREF1097_RS20165 or HMPREF1097_RS01080 or HMPREF1097_RS07650 or HMPREF1097_RS13765 or HMPREF1097_RS14995

41. 8-methyl-3-hydroxy-decanoyl-ACP hydro-lyase, EC 4.2.1.59
   8-methyl-3-hydroxy-decanoyl-ACP -> 8-methyl-trans-dec-2-enoyl-ACP + H2O  (cytosol)

42. 8-methyl-trans-dec-2-enoyl-ACPNAD+ oxidoreductase (A-specific), EC 1.3.1.9
   8-methyl-trans-dec-2-enoyl-ACP + H+ + NADH -> 8-methyl-decanoyl-ACP + NAD+  (cytosol)

43. 8-methyl-decanoyl-ACPmalonyl-[acyl-carrier-protein] C-acyltransferase (decarboxylating), EC 2.3.1.41
   8-methyl-decanoyl-ACP + H+ + Malonyl-[acyl-carrier protein] -> 10-methyl-3-oxo-dodecanoyl-ACP + acyl carrier protein + CO2  (cytosol)
   Genes: HMPREF1097_RS05820 and HMPREF1097_RS05845

44. 10-methyl-3-oxo-dodecanoyl-ACPNADP+ oxidoreductase, EC 1.1.1.100
   10-methyl-3-oxo-dodecanoyl-ACP + H+ + NADPH <-> 10-methyl-3-hydroxy-dodecanoyl-ACP + NADP+  (cytosol)
   Genes: HMPREF1097_RS12460 or HMPREF1097_RS17235 or HMPREF1097_RS05265 or HMPREF1097_RS17250 or HMPREF1097_RS13595 or HMPREF1097_RS20995 or HMPREF1097_RS01080 or HMPREF1097_RS20165 or HMPREF1097_RS14995 or HMPREF1097_RS13765 or HMPREF1097_RS07650 or HMPREF1097_RS26885 or HMPREF1097_RS05825

45. 10-methyl-3-hydroxy-dodecanoyl-ACP hydro-lyase, EC 4.2.1.59
   10-methyl-3-hydroxy-dodecanoyl-ACP -> 10-methyl-trans-dodec-2-enoyl-ACP + H2O  (cytosol)

46. 10-methyl-trans-dodec-2-enoyl-ACPNAD+ oxidoreductase (A-specific), EC 1.3.1.9
   10-methyl-trans-dodec-2-enoyl-ACP + H+ + NADH -> 10-methyl-dodecanoyl-ACP + NAD+  (cytosol)

47. 10-methyl-dodecanoyl-ACPmalonyl-[acyl-carrier-protein] C-acyltransferase (decarboxylating), EC 2.3.1.41
   10-methyl-dodecanoyl-ACP + H+ + Malonyl-[acyl-carrier protein] -> 12-methyl-3-oxo-tetra-decanoyl-ACP + acyl carrier protein + CO2  (cytosol)
   Genes: HMPREF1097_RS05845 and HMPREF1097_RS05820

48. 12-methyl-3-oxo-tetra-decanoyl-ACPNADP+ oxidoreductase, EC 1.1.1.100
   12-methyl-3-oxo-tetra-decanoyl-ACP + H+ + NADPH <-> 12-methyl-3-hydroxy-tetra-decanoyl-ACP + NADP+  (cytosol)
   Genes: HMPREF1097_RS05825 or HMPREF1097_RS26885 or HMPREF1097_RS20165 or HMPREF1097_RS01080 or HMPREF1097_RS13765 or HMPREF1097_RS07650 or HMPREF1097_RS14995 or HMPREF1097_RS05265 or HMPREF1097_RS13595 or HMPREF1097_RS20995 or HMPREF1097_RS17250 or HMPREF1097_RS12460 or HMPREF1097_RS17235

49. 12-methyl-3-hydroxy-tetra-decanoyl-ACP hydro-lyase, EC 4.2.1.59
   12-methyl-3-hydroxy-tetra-decanoyl-ACP -> 12-methyl-trans-tetra-dec-2-enoyl-ACP + H2O  (cytosol)

50. 12-methyl-trans-tetra-dec-2-enoyl-ACPNAD+ oxidoreductase (A-specific), EC 1.3.1.9
   12-methyl-trans-tetra-dec-2-enoyl-ACP + H+ + NADH -> 12-methyl-tetra-decanoyl-ACP + NAD+  (cytosol)

51. 12-methyl-tetra-decanoyl-ACPmalonyl-[acyl-carrier-protein] C-acyltransferase (decarboxylating), EC 2.3.1.41
   12-methyl-tetra-decanoyl-ACP + H+ + Malonyl-[acyl-carrier protein] -> 14-methyl-3-oxo-hexa-decanoyl-ACP + acyl carrier protein + CO2  (cytosol)
   Genes: HMPREF1097_RS05845 and HMPREF1097_RS05820

52. 14-methyl-3-oxo-hexa-decanoyl-ACPNADP+ oxidoreductase, EC 1.1.1.100
   14-methyl-3-oxo-hexa-decanoyl-ACP + H+ + NADPH <-> 14-methyl-3-hydroxy-hexa-decanoyl-ACP + NADP+  (cytosol)
   Genes: HMPREF1097_RS17250 or HMPREF1097_RS20995 or HMPREF1097_RS13595 or HMPREF1097_RS05265 or HMPREF1097_RS17235 or HMPREF1097_RS12460 or HMPREF1097_RS26885 or HMPREF1097_RS05825 or HMPREF1097_RS14995 or HMPREF1097_RS13765 or HMPREF1097_RS07650 or HMPREF1097_RS01080 or HMPREF1097_RS20165

53. 14-methyl-3-hydroxy-hexa-decanoyl-ACP hydro-lyase, EC 4.2.1.59
   14-methyl-3-hydroxy-hexa-decanoyl-ACP -> 14-methyl-trans-hexa-dec-2-enoyl-ACP + H2O  (cytosol)

54. 14-methyl-trans-hexa-dec-2-enoyl-ACPNAD+ oxidoreductase (A-specific), EC 1.3.1.9
   14-methyl-trans-hexa-dec-2-enoyl-ACP + H+ + NADH -> 14-methyl-hexa-decanoyl-ACP + NAD+  (cytosol)

55. 4-methyl-pentanoyl-ACPmalonyl-[acyl-carrier-protein] C-acyltransferase (decarboxylating), EC 2.3.1.41
   4-methyl-pentanoyl-ACP + H+ + Malonyl-[acyl-carrier protein] -> 6-methyl-3-oxo-heptanoyl-ACP + acyl carrier protein + CO2  (cytosol)
   Genes: HMPREF1097_RS05845 and HMPREF1097_RS05820

56. 6-methyl-3-oxo-heptanoyl-ACPNADP+ oxidoreductase, EC 1.1.1.100
   6-methyl-3-oxo-heptanoyl-ACP + H+ + NADPH <-> 6-methyl-3-hydroxy-heptanoyl-ACP + NADP+  (cytosol)
   Genes: HMPREF1097_RS05265 or HMPREF1097_RS17250 or HMPREF1097_RS20995 or HMPREF1097_RS13595 or HMPREF1097_RS12460 or HMPREF1097_RS17235 or HMPREF1097_RS26885 or HMPREF1097_RS05825 or HMPREF1097_RS01080 or HMPREF1097_RS20165 or HMPREF1097_RS14995 or HMPREF1097_RS13765 or HMPREF1097_RS07650

57. 6-methyl-heptanoyl-ACPmalonyl-[acyl-carrier-protein] C-acyltransferase (decarboxylating), EC 2.3.1.41
   6-methyl-heptanoyl-ACP + H+ + Malonyl-[acyl-carrier protein] -> 8-methyl-3-oxo-nonanoyl-ACP + acyl carrier protein + CO2  (cytosol)
   Genes: HMPREF1097_RS05845 and HMPREF1097_RS05820

58. 8-methyl-3-oxo-nonanoyl-ACPNADP+ oxidoreductase, EC 1.1.1.100
   8-methyl-3-oxo-nonanoyl-ACP + H+ + NADPH <-> 8-methyl-3-hydroxy-nonanoyl-ACP + NADP+  (cytosol)
   Genes: HMPREF1097_RS05265 or HMPREF1097_RS20995 or HMPREF1097_RS13595 or HMPREF1097_RS17250 or HMPREF1097_RS12460 or HMPREF1097_RS17235 or HMPREF1097_RS05825 or HMPREF1097_RS26885 or HMPREF1097_RS20165 or HMPREF1097_RS01080 or HMPREF1097_RS07650 or HMPREF1097_RS13765 or HMPREF1097_RS14995

59. 8-methyl-nonanoyl-ACPmalonyl-[acyl-carrier-protein] C-acyltransferase (decarboxylating), EC 2.3.1.41
   8-methyl-nonanoyl-ACP + H+ + Malonyl-[acyl-carrier protein] -> 10-methyl-3-oxo-undecanoyl-ACP + acyl carrier protein + CO2  (cytosol)
   Genes: HMPREF1097_RS05820 and HMPREF1097_RS05845

60. 10-methyl-3-oxo-undecanoyl-ACPNADP+ oxidoreductase, EC 1.1.1.100
   10-methyl-3-oxo-undecanoyl-ACP + H+ + NADPH <-> 10-methyl-3-hydroxy-undecanoyl-ACP + NADP+  (cytosol)
   Genes: HMPREF1097_RS20165 or HMPREF1097_RS01080 or HMPREF1097_RS13765 or HMPREF1097_RS07650 or HMPREF1097_RS14995 or HMPREF1097_RS05825 or HMPREF1097_RS26885 or HMPREF1097_RS12460 or HMPREF1097_RS17235 or HMPREF1097_RS05265 or HMPREF1097_RS13595 or HMPREF1097_RS20995 or HMPREF1097_RS17250

61. Fatty-Acid- Coenzyme A Ligase (Tetradecanoate), EC 6.2.1.3
   ATP + CoA + tetradecanoate (n-C14:0) -> AMP + Diphosphate + Tetradecanoyl-CoA (n-C14:0CoA)  (cytosol)
   Genes: HMPREF1097_RS22695 or HMPREF1097_RS00935 or HMPREF1097_RS17080 or HMPREF1097_RS17245

62. C160 Fatty Acid Activation, EC 6.2.1.3
   ATP + CoA + Hexadecanoate (n-C16:0) -> AMP + Palmitoyl-CoA (n-C16:0CoA) + Diphosphate  (cytosol)
   Genes: HMPREF1097_RS22695 or HMPREF1097_RS00935 or HMPREF1097_RS17080 or HMPREF1097_RS17245

63. Fatty-Acid- Coenzyme A Ligase (Hexadecenoate)
   ATP + CoA + Hexadecenoate (n-C16:1) <-> AMP + Hexadecenoyl-CoA (n-C16:1CoA) + Diphosphate  (cytosol)
   Genes: HMPREF1097_RS22695 or HMPREF1097_RS17245 or HMPREF1097_RS17080 or HMPREF1097_RS00935

64. C180 Fatty Acid Activation, EC 6.2.1.3
   ATP + CoA + octadecanoate (n-C18:0) -> AMP + Diphosphate + Stearoyl-CoA (n-C18:0CoA)  (cytosol)
   Genes: HMPREF1097_RS17245 or HMPREF1097_RS17080 or HMPREF1097_RS00935 or HMPREF1097_RS22695

65. C181 Fatty Acid Activation, EC 6.2.1.3
   ATP + CoA + octadecenoate (n-C18:1) -> AMP + Octadecenoyl-CoA (n-C18:1CoA) + Diphosphate  (cytosol)
   Genes: HMPREF1097_RS22695 or HMPREF1097_RS17245 or HMPREF1097_RS17080 or HMPREF1097_RS00935

66. fatty-acid--CoA ligase (ANTEISO15), EC 6.2.1.3
   ATP + CoA + Fatty acid (Anteiso-C15:0) <-> fa4coa,Anteiso-C15:0 CoA Anteisopentadecanoyl-CoA + AMP + Diphosphate  (cytosol)
   Genes: HMPREF1097_RS22695 or HMPREF1097_RS00935 or HMPREF1097_RS17080 or HMPREF1097_RS17245

67. fatty-acid--CoA ligase (ANTEISO17), EC 6.2.1.3
   ATP + CoA + Fatty acid (Anteiso-C17:0) <-> fa12coa,Anteiso-C17:0 CoA Anteisoheptadecanoyl-CoA + AMP + Diphosphate  (cytosol)
   Genes: HMPREF1097_RS22695 or HMPREF1097_RS17080 or HMPREF1097_RS17245 or HMPREF1097_RS00935

68. fatty-acid--CoA ligase (ISO14), EC 6.2.1.3
   ATP + CoA + Fatty acid (Iso-C14:0) <-> AMP + fa1coa,Iso-C14:0 CoA Isotetradecanoyl-CoA + Diphosphate  (cytosol)
   Genes: HMPREF1097_RS00935 or HMPREF1097_RS17245 or HMPREF1097_RS17080 or HMPREF1097_RS22695

69. fatty-acid--CoA ligase (ISO15), EC 6.2.1.3
   ATP + CoA + Fatty acid (Iso-C15:0) <-> AMP + fa3coa,Iso-C15:0 CoA Isopentadecanoyl-CoA + Diphosphate  (cytosol)
   Genes: HMPREF1097_RS22695 or HMPREF1097_RS17245 or HMPREF1097_RS17080 or HMPREF1097_RS00935

70. fatty-acid--CoA ligase (ISO16), EC 6.2.1.3
   ATP + CoA + Fatty acid (iso-C16:0) <-> AMP + fa6coa,Iso-C16:0 CoA Isohexadecanoyl-CoA + Diphosphate  (cytosol)
   Genes: HMPREF1097_RS22695 or HMPREF1097_RS00935 or HMPREF1097_RS17080 or HMPREF1097_RS17245

71. fatty-acid--CoA ligase (ISO17), EC 6.2.1.3
   ATP + CoA + Fatty acid (Iso-C17:0) <-> AMP + fa11coa, Iso-C17:0 CoA Isoheptadecanoyl-CoA + Diphosphate  (cytosol)
   Genes: HMPREF1097_RS22695 or HMPREF1097_RS17080 or HMPREF1097_RS17245 or HMPREF1097_RS00935

72. beta-ketoacyl-ACP synthase, EC 2.3.1.41
   Acetyl-ACP + H+ + Malonyl-[acyl-carrier protein] -> acyl carrier protein + Acetoacetyl-ACP + CO2  (cytosol)
   Genes: HMPREF1097_RS05820 and HMPREF1097_RS05845

73. 3-oxoacyl-[acyl-carrier-protein] reductase (n-C4:0), EC 1.1.1.100
   Acetoacetyl-ACP + H+ + NADPH <-> (3R)-3-Hydroxyacyl-[acyl-carrier protein] + NADP+  (cytosol)
   Genes: HMPREF1097_RS17235 or HMPREF1097_RS12460 or HMPREF1097_RS17250 or HMPREF1097_RS20995 or HMPREF1097_RS13595 or HMPREF1097_RS05265 or HMPREF1097_RS14995 or HMPREF1097_RS07650 or HMPREF1097_RS13765 or HMPREF1097_RS01080 or HMPREF1097_RS20165 or HMPREF1097_RS26885 or HMPREF1097_RS05825

74. 3-hydroxyacyl-[acyl-carrier-protein] dehydratase (n-C4:0), EC 4.2.1.59
   (3R)-3-Hydroxyacyl-[acyl-carrier protein] -> But-2-enoyl-[acyl-carrier protein] + H2O  (cytosol)

75. enoyl-[acyl-carrier-protein] reductase (NADH) (n-C4:0), EC 1.3.1.9
   But-2-enoyl-[acyl-carrier protein] + H+ + NADH -> Butyryl-ACP (n-C4:0ACP) + NAD+  (cytosol)

76. 3-oxoacyl-[acyl-carrier-protein] synthase (n-C6:0), EC 2.3.1.41
   Butyryl-ACP (n-C4:0ACP) + H+ + Malonyl-[acyl-carrier protein] -> 3-Oxohexanoyl-[acyl-carrier protein] + acyl carrier protein + CO2  (cytosol)
   Genes: HMPREF1097_RS05845 and HMPREF1097_RS05820

77. 3-oxoacyl-[acyl-carrier-protein] reductase (n-C6:0), EC 1.1.1.100
   3-Oxohexanoyl-[acyl-carrier protein] + H+ + NADPH <-> (R)-3-Hydroxyhexanoyl-[acyl-carrier protein] + NADP+  (cytosol)
   Genes: HMPREF1097_RS17235 or HMPREF1097_RS12460 or HMPREF1097_RS13595 or HMPREF1097_RS20995 or HMPREF1097_RS17250 or HMPREF1097_RS05265 or HMPREF1097_RS07650 or HMPREF1097_RS13765 or HMPREF1097_RS14995 or HMPREF1097_RS20165 or HMPREF1097_RS01080 or HMPREF1097_RS05825 or HMPREF1097_RS26885

78. 3-hydroxyacyl-[acyl-carrier-protein] dehydratase (n-C6:0), EC 4.2.1.59
   (R)-3-Hydroxyhexanoyl-[acyl-carrier protein] -> H2O + trans-Hex-2-enoyl-[acyl-carrier protein]  (cytosol)

79. enoyl-[acyl-carrier-protein] reductase (NADH) (n-C6:0), EC 1.3.1.9
   H+ + NADH + trans-Hex-2-enoyl-[acyl-carrier protein] -> Hexanoyl-ACP (n-C6:0ACP) + NAD+  (cytosol)

80. 3-oxoacyl-[acyl-carrier-protein] synthase (n-C8:0), EC 2.3.1.41
   H+ + Hexanoyl-ACP (n-C6:0ACP) + Malonyl-[acyl-carrier protein] -> 3-Oxooctanoyl-[acyl-carrier protein] + acyl carrier protein + CO2  (cytosol)
   Genes: HMPREF1097_RS05820 and HMPREF1097_RS05845

81. 3-oxoacyl-[acyl-carrier-protein] reductase (n-C8:0), EC 1.1.1.100
   3-Oxooctanoyl-[acyl-carrier protein] + H+ + NADPH <-> (R)-3-Hydroxyoctanoyl-[acyl-carrier protein] + NADP+  (cytosol)
   Genes: HMPREF1097_RS05825 or HMPREF1097_RS26885 or HMPREF1097_RS13765 or HMPREF1097_RS07650 or HMPREF1097_RS14995 or HMPREF1097_RS20165 or HMPREF1097_RS01080 or HMPREF1097_RS13595 or HMPREF1097_RS20995 or HMPREF1097_RS17250 or HMPREF1097_RS05265 or HMPREF1097_RS17235 or HMPREF1097_RS12460

82. 3-hydroxyacyl-[acyl-carrier-protein] dehydratase (n-C8:0), EC 4.2.1.59
   (R)-3-Hydroxyoctanoyl-[acyl-carrier protein] -> H2O + trans-Oct-2-enoyl-[acyl-carrier protein]  (cytosol)

83. enoyl-[acyl-carrier-protein] reductase (NADH) (n-C8:0), EC 1.3.1.9
   H+ + NADH + trans-Oct-2-enoyl-[acyl-carrier protein] -> NAD+ + Octanoyl-ACP (n-C8:0ACP)  (cytosol)

84. 3-oxoacyl-[acyl-carrier-protein] synthase (n-C10:0), EC 2.3.1.41
   H+ + Malonyl-[acyl-carrier protein] + Octanoyl-ACP (n-C8:0ACP) -> 3-Oxodecanoyl-[acyl-carrier protein] + acyl carrier protein + CO2  (cytosol)
   Genes: HMPREF1097_RS05845 and HMPREF1097_RS05820

85. 3-oxoacyl-[acyl-carrier-protein] reductase (n-C10:0), EC 1.1.1.100
   3-Oxodecanoyl-[acyl-carrier protein] + H+ + NADPH <-> (R)-3-Hydroxydecanoyl-[acyl-carrier protein] + NADP+  (cytosol)
   Genes: HMPREF1097_RS05265 or HMPREF1097_RS17250 or HMPREF1097_RS20995 or HMPREF1097_RS13595 or HMPREF1097_RS12460 or HMPREF1097_RS17235 or HMPREF1097_RS26885 or HMPREF1097_RS05825 or HMPREF1097_RS01080 or HMPREF1097_RS20165 or HMPREF1097_RS14995 or HMPREF1097_RS13765 or HMPREF1097_RS07650

86. 3-hydroxyacyl-[acyl-carrier-protein] dehydratase (n-C10:0), EC 4.2.1.59
   (R)-3-Hydroxydecanoyl-[acyl-carrier protein] -> H2O + trans-Dec-2-enoyl-[acyl-carrier protein]  (cytosol)

87. enoyl-[acyl-carrier-protein] reductase (NADH) (n-C10:0), EC 1.3.1.9
   H+ + NADH + trans-Dec-2-enoyl-[acyl-carrier protein] -> Decanoyl-ACP (n-C10:0ACP) + NAD+  (cytosol)

88. 3-oxoacyl-[acyl-carrier-protein] synthase (n-C12:0), EC 2.3.1.41
   Decanoyl-ACP (n-C10:0ACP) + H+ + Malonyl-[acyl-carrier protein] -> 3-Oxododecanoyl-[acyl-carrier protein] + acyl carrier protein + CO2  (cytosol)
   Genes: HMPREF1097_RS05820 and HMPREF1097_RS05845

89. 3-oxoacyl-[acyl-carrier-protein] reductase (n-C12:0), EC 1.1.1.100
   3-Oxododecanoyl-[acyl-carrier protein] + H+ + NADPH <-> (R)-3-Hydroxydodecanoyl-[acyl-carrier protein] + NADP+  (cytosol)
   Genes: HMPREF1097_RS12460 or HMPREF1097_RS17235 or HMPREF1097_RS05265 or HMPREF1097_RS17250 or HMPREF1097_RS20995 or HMPREF1097_RS13595 or HMPREF1097_RS01080 or HMPREF1097_RS20165 or HMPREF1097_RS14995 or HMPREF1097_RS07650 or HMPREF1097_RS13765 or HMPREF1097_RS26885 or HMPREF1097_RS05825

90. 3-hydroxyacyl-[acyl-carrier-protein] dehydratase (n-C12:0), EC 4.2.1.59
   (R)-3-Hydroxydodecanoyl-[acyl-carrier protein] -> H2O + trans-Dodec-2-enoyl-[acyl-carrier protein]  (cytosol)

91. enoyl-[acyl-carrier-protein] reductase (NADH) (n-C12:0), EC 1.3.1.9
   H+ + NADH + trans-Dodec-2-enoyl-[acyl-carrier protein] -> Dodecanoyl-ACP (n-C12:0ACP) + NAD+  (cytosol)

92. 3-oxoacyl-[acyl-carrier-protein] synthase (n-C14:0), EC 2.3.1.41
   Dodecanoyl-ACP (n-C12:0ACP) + H+ + Malonyl-[acyl-carrier protein] -> 3-Oxotetradecanoyl-[acyl-carrier protein] + acyl carrier protein + CO2  (cytosol)
   Genes: HMPREF1097_RS05845 and HMPREF1097_RS05820

93. 3-oxoacyl-[acyl-carrier-protein] reductase (n-C14:0), EC 1.1.1.100
   3-Oxotetradecanoyl-[acyl-carrier protein] + H+ + NADPH <-> (R)-3-Hydroxytetradecanoyl-[acyl-carrier protein] + NADP+  (cytosol)
   Genes: HMPREF1097_RS26885 or HMPREF1097_RS05825 or HMPREF1097_RS01080 or HMPREF1097_RS20165 or HMPREF1097_RS14995 or HMPREF1097_RS13765 or HMPREF1097_RS07650 or HMPREF1097_RS05265 or HMPREF1097_RS17250 or HMPREF1097_RS13595 or HMPREF1097_RS20995 or HMPREF1097_RS12460 or HMPREF1097_RS17235

94. 3-hydroxyacyl-[acyl-carrier-protein] dehydratase (n-C14:0), EC 4.2.1.59
   (R)-3-Hydroxytetradecanoyl-[acyl-carrier protein] -> H2O + trans-Tetradec-2-enoyl-[acyl-carrier protein]  (cytosol)

95. enoyl-[acyl-carrier-protein] reductase (NADH) (n-C14:0), EC 1.3.1.9
   H+ + NADH + trans-Tetradec-2-enoyl-[acyl-carrier protein] -> Myristoyl-ACP (n-C14:0ACP) + NAD+  (cytosol)

96. 3-oxoacyl-[acyl-carrier-protein] synthase (n-C16:0), EC 2.3.1.41
   H+ + Malonyl-[acyl-carrier protein] + Myristoyl-ACP (n-C14:0ACP) -> 3-Oxohexadecanoyl-[acyl-carrier protein] + acyl carrier protein + CO2  (cytosol)
   Genes: HMPREF1097_RS05845 and HMPREF1097_RS05820

97. 3-oxoacyl-[acyl-carrier-protein] reductase (n-C16:0), EC 1.1.1.100
   3-Oxohexadecanoyl-[acyl-carrier protein] + H+ + NADPH <-> R-3-hydroxypalmitoyl-[acyl-carrier protein] + NADP+  (cytosol)
   Genes: HMPREF1097_RS07650 or HMPREF1097_RS13765 or HMPREF1097_RS14995 or HMPREF1097_RS20165 or HMPREF1097_RS01080 or HMPREF1097_RS05825 or HMPREF1097_RS26885 or HMPREF1097_RS17235 or HMPREF1097_RS12460 or HMPREF1097_RS13595 or HMPREF1097_RS20995 or HMPREF1097_RS17250 or HMPREF1097_RS05265

98. 3-hydroxyacyl-[acyl-carrier-protein] dehydratase (n-C16:0), EC 4.2.1.59
   R-3-hydroxypalmitoyl-[acyl-carrier protein] -> H2O + trans-Hexadec-2-enoyl-[acyl-carrier protein]  (cytosol)

99. enoyl-[acyl-carrier-protein] reductase (NADH) (n-C16:0), EC 1.3.1.9
   H+ + NADH + trans-Hexadec-2-enoyl-[acyl-carrier protein] -> NAD+ + Palmitoyl-ACP (n-C16:0ACP)  (cytosol)

100. 3-oxoacyl-[acyl-carrier-protein] synthase (n-C18:0), EC 2.3.1.41
   H+ + Malonyl-[acyl-carrier protein] + Palmitoyl-ACP (n-C16:0ACP) -> 3-Oxooctadecanoyl-[acyl-carrier protein] + acyl carrier protein + CO2  (cytosol)
   Genes: HMPREF1097_RS05820 and HMPREF1097_RS05845

101. 3-oxoacyl-[acyl-carrier-protein] reductase (n-C18:0), EC 1.1.1.100
   3-Oxooctadecanoyl-[acyl-carrier protein] + H+ + NADPH <-> (R)-3-Hydroxyoctadecanoyl-[acyl-carrier protein] + NADP+  (cytosol)
   Genes: HMPREF1097_RS17250 or HMPREF1097_RS13595 or HMPREF1097_RS20995 or HMPREF1097_RS05265 or HMPREF1097_RS17235 or HMPREF1097_RS12460 or HMPREF1097_RS26885 or HMPREF1097_RS05825 or HMPREF1097_RS14995 or HMPREF1097_RS07650 or HMPREF1097_RS13765 or HMPREF1097_RS01080 or HMPREF1097_RS20165

102. 3-hydroxyacyl-[acyl-carrier-protein] dehydratase (n-C18:0), EC 4.2.1.59
   (R)-3-Hydroxyoctadecanoyl-[acyl-carrier protein] -> H2O + trans-octadec-2-enoyl-[acyl-carrier protein]  (cytosol)

103. enoyl-[acyl-carrier-protein] reductase (NADH) (n-C18:0), EC 1.3.1.9
   H+ + NADH + trans-octadec-2-enoyl-[acyl-carrier protein] -> NAD+ + Octadecanoyl-ACP (n-C18:0ACP)  (cytosol)

Genes: HMPREF1097_RS05265, HMPREF1097_RS17250, HMPREF1097_RS20995, HMPREF1097_RS13595, HMPREF1097_RS12460, HMPREF1097_RS17235, HMPREF1097_RS26885, HMPREF1097_RS05825, HMPREF1097_RS01080, HMPREF1097_RS20165, HMPREF1097_RS14995, HMPREF1097_RS13765, HMPREF1097_RS07650, HMPREF1097_RS05845, HMPREF1097_RS05820, HMPREF1097_RS22695, HMPREF1097_RS00935, HMPREF1097_RS17080, HMPREF1097_RS17245